Nitrogen metabolism in an organism or community that the file does not name
Subsystem of 2025-01-21-mbm-glucose-gf (C-CoMP-STC/GEM-mit1002), a genome-scale metabolic model of an organism or community that the file does not name. It holds 4 reactions and 3 genes.
The model file names no subsystems; reactions are grouped by the subsystem or pathway that their identifiers have in BiGG, VMH, KEGG or MetaCyc, so a group may be only a fragment of its pathway.

- 3 NADH + 5 H+ + Nitrite → 2 H2O + 3 NAD + NH3 in the cytosol. ammonium-hydroxide:NADP+ oxidoreductase (EC 1.6.6.-, 1.7.1.15, 1.7.1.4), encoded by 680_gene and 679_gene.
- H+ + H2CO3 ⇌ H2O + CO2 in the cytosol. carbonate hydro-lyase (carbon-dioxide-forming) (EC 4.2.1.1), encoded by 1093_gene.
- 3 NADPH + 5 H+ + Nitrite → 2 H2O + 3 NADP + NH3 in the cytosol. Nitrite reductase (NAD(P)H) (EC 1.7.1.4), encoded by 680_gene and 679_gene.
- 2 H+ + Carbamate → CO2 + NH3 in the cytosol. carbamate hydro-lyase (EC 3.5.1.110, 4.2.1.104), no gene assigned.